Cardiolipin Biosynthesis CL(18:4(6Z,9Z,12Z,15Z)/22:5(4Z,7Z,10Z,13Z,16Z)/16:0/14:0) (SMP0661027)

Organism: Rattus norvegicus
Category: Metabolite Pathway / Metabolic
Propagated by homology from SMP022045

Summary:
Cardiolipin (CL) is an important component of the inner mitochondrial membrane where it constitutes about 20% of the total lipid composition. It is essential for the optimal function of numerous enzymes that are involved in mitochondrial energy metabolism (Wikipedia). Cardiolipin biosynthesis occurs mainly in the mitochondria, but there also exists an alternative synthesis route for CDP-diacylglycerol that takes place in the endoplasmic reticulum. This second route may supplement this pathway. All membrane-localized enzymes are coloured dark green in the image. First, dihydroxyacetone phosphate (or glycerone phosphate) from glycolysis is used by the cytosolic enzyme glycerol-3-phosphate dehydrogenase [NAD(+)] to synthesize sn-glycerol 3-phosphate. Second, the mitochondrial outer membrane enzyme glycerol-3-phosphate acyltransferase esterifies an acyl-group to the sn-1 position of sn-glycerol 3-phosphate to form 1-acyl-sn-glycerol 3-phosphate (lysophosphatidic acid or LPA). Third, the enzyme 1-acyl-sn-glycerol-3-phosphate acyltransferase converts LPA into phosphatidic acid (PA or 1,2-diacyl-sn-glycerol 3-phosphate) by esterifying an acyl-group to the sn-2 position of the glycerol backbone. PA is then transferred to the inner mitochondrial membrane to continue cardiolipin synthesis. Fourth, magnesium-dependent phosphatidate cytidylyltransferase catalyzes the conversion of PA into CDP-diacylglycerol. Fifth, CDP-diacylglycerol--glycerol-3-phosphate 3-phosphatidyltransferase synthesizes phosphatidylglycerophosphate (PGP). Sixth, phosphatidylglycerophosphatase and protein-tyrosine phosphatase dephosphorylates PGP to form phosphatidylglycerol (PG). Last, cardiolipin synthase catalyzes the synthesis of cardiolipin by transferring a phosphatidyl group from a second CDP-diacylglycerol to PG. It requires a divalent metal cation cofactor.

References:
PMID 15057822, PMID 22673903, PMID 15489334, PMID 15632090